Cardiolipin Biosynthesis CL(22:6(4Z,7Z,10Z,13Z,16Z,19Z)/20:5(5Z,8Z,11Z,14Z,17Z)/22:6(4Z,7Z,10Z,13Z,16Z,19Z)/18:1(9Z)) (SMP0338733)

Organism: Mus musculus
Category: Metabolite Pathway / Metabolic

Description:
Cardiolipin (CL) is an important component of the inner mitochondrial membrane where it constitutes about 20% of the total lipid composition. It is essential for the optimal function of numerous enzymes that are involved in mitochondrial energy metabolism (Wikipedia). Cardiolipin biosynthesis occurs mainly in the mitochondria, but there also exists an alternative synthesis route for CDP-diacylglycerol that takes place in the endoplasmic reticulum. This second route may supplement this pathway. All membrane-localized enzymes are coloured dark green in the image. First, dihydroxyacetone phosphate (or glycerone phosphate) from glycolysis is used by the cytosolic enzyme glycerol-3-phosphate dehydrogenase [NAD(+)] to synthesize sn-glycerol 3-phosphate. Second, the mitochondrial outer membrane enzyme glycerol-3-phosphate acyltransferase esterifies an acyl-group to the sn-1 position of sn-glycerol 3-phosphate to form 1-acyl-sn-glycerol 3-phosphate (lysophosphatidic acid or LPA). Third, the enzyme 1-acyl-sn-glycerol-3-phosphate acyltransferase converts LPA into phosphatidic acid (PA or 1,2-diacyl-sn-glycerol 3-phosphate) by esterifying an acyl-group to the sn-2 position of the glycerol backbone. PA is then transferred to the inner mitochondrial membrane to continue cardiolipin synthesis. Fourth, magnesium-dependent phosphatidate cytidylyltransferase catalyzes the conversion of PA into CDP-diacylglycerol. Fifth, CDP-diacylglycerol--glycerol-3-phosphate 3-phosphatidyltransferase synthesizes phosphatidylglycerophosphate (PGP). Sixth, phosphatidylglycerophosphatase and protein-tyrosine phosphatase dephosphorylates PGP to form phosphatidylglycerol (PG). Last, cardiolipin synthase catalyzes the synthesis of cardiolipin by transferring a phosphatidyl group from a second CDP-diacylglycerol to PG. It requires a divalent metal cation cofactor.

References:
PMID 3027100, PMID 3755721, PMID 3015943, PMID 1721057, PMID 16682971, PMID 16141072